One subsystem of Path2Models BMID000000141648, a genome-scale metabolic model of Corynebacterium ulcerans (strain BR-AD22): 2 reactions and 5 genes.
The model assigns no subsystems; reactions are grouped by the KEGG pathway of their KEGG reaction, so a group may be only a fragment of its pathway. Arrows are two-way because the pipeline did not curate directions.

1. L-tyrosine:2-oxoglutarate aminotransferase, EC 2.6.1.1, 2.6.1.5, 2.6.1.57, 2.6.1.9
   2-oxoglutarate + L-tyrosine zwitterion <-> 3-(4-hydroxyphenyl)pyruvate + L-glutamate  (intracellular)
   Genes: CULC22_00165 or CULC22_01479 or CULC22_01593

2. Prephenate:NAD+ oxidoreductase(decarboxylating), EC 1.3.1.12, 1.3.1.43, 1.3.1.52
   prephenate + NAD(+) <-> NADH(2-) + CO(2) + 3-(4-hydroxyphenyl)pyruvate  (intracellular)
   Genes: CULC22_00181 or MetaCyc_GHG6_187_MONOMER

Genes: CULC22_00165, CULC22_01479, CULC22_01593, CULC22_00181, MetaCyc_GHG6_187_MONOMER

Subsystem: Novobiocin biosynthesis